Transport in an organism or community that the file does not name (part 8 of 103)
Subsystem of modelKMX_galactosidase (edkerk/pcSecYeastSpecies), a genome-scale metabolic model of an organism or community that the file does not name. It holds 21473 reactions and 269 genes.
The model file names no subsystems; reactions are grouped by the subsystem or pathway that their identifiers have in BiGG, VMH, KEGG or MetaCyc, so a group may be only a fragment of its pathway.

reaction | equation | compartment | EC | gene rule | PMID
KLMA_20099_COPII_common_ERGLA_Sec12p_Sar1p_Sec23p_Sec24p_Erv29p COPII formation | KLMA_20099_COP_coated [endoplasmic reticulum] → KLMA 20099 COP coated [cytoplasm] | several | - | - | -
KLMA_20099_COPII_common_ERGLA_Ypt1p_Uso1p_bug1p_Bet3p_Bet5p_Trs20p_Trs23p_Trs31p_Trs33p COPII fusion | H2O [cytoplasm] + GTP [cytoplasm] + KLMA 20099 COP coated [cytoplasm] → H+ [cytoplasm] + phosphate [cytoplasm] + GDP [cytoplasm] + KLMA_20099[Golgi] [Golgi] | several | - | - | -
KLMA_20114_OG_M1_M9_ER demanosylation_s_ERAD3A_sec_Mns1p_complex | H2O[endoplasmic reticulum] + KLMA_20114_OG_M1_M9_misf_G1 [endoplasmic reticulum] → D-mannose [endoplasmic reticulum] + KLMA_20114_OG_M1_M9_misf_G2 [endoplasmic reticulum] | several | - | - | -
KLMA_20114_OG_M1_M9_ERNG_FL_NG_Htm1p_Pdi1P complex ER demanosylation | H2O[endoplasmic reticulum] + KLMA_20114_OG_M1_M9_misf_G2 [endoplasmic reticulum] → D-mannose [endoplasmic reticulum] + KLMA_20114_OG_M1_M9_misf_G3 [endoplasmic reticulum] | several | - | - | -
KLMA 20114 OG M1 M9 cycle accumulation sec acc kar2p complex | 120 H2O[endoplasmic reticulum] + 120 ATP [endoplasmic reticulum] + KLMA_20114_OG_M1_M9_misf2 [endoplasmic reticulum] → 120 H+[endoplasmic reticulum] + 120 phosphate [endoplasmic reticulum] + 120 ADP [endoplasmic reticulum] + KLMA_20114_OG_M1_M9_misfolding_acc [endoplasmic reticulum] | several | - | - | -
KLMA 20129 ERAD misfold sec Kar2p complex | 7 H2O[endoplasmic reticulum] + 7 ATP [endoplasmic reticulum] + KLMA_20129 [endoplasmic reticulum] → 7 H+[endoplasmic reticulum] + 7 phosphate [endoplasmic reticulum] + 7 ADP [endoplasmic reticulum] + KLMA_20129_misf [endoplasmic reticulum] | several | - | - | -
KLMA 20129 cycle accumulation sec acc kar2p complex | 70 H2O[endoplasmic reticulum] + 70 ATP [endoplasmic reticulum] + KLMA_20129_misf2 [endoplasmic reticulum] → 70 H+[endoplasmic reticulum] + 70 phosphate [endoplasmic reticulum] + 70 ADP [endoplasmic reticulum] + KLMA_20129_misfolding_acc [endoplasmic reticulum] | several | - | - | -
KLMA_20129_COPII_TransM_ERGL1B_sec_Sec12p_Sar1p_Sec23p_Sec24p_Bet1p_Bos1p_complex Pre budding complex forming for soluble proteins | H2O[endoplasmic reticulum] + GTP [endoplasmic reticulum] + KLMA_20129 [endoplasmic reticulum] → H+[endoplasmic reticulum] + GDP [endoplasmic reticulum] + phosphate [endoplasmic reticulum] + KLMA_20129_COP_coated [endoplasmic reticulum] | several | - | - | -
KLMA_20129_COPII_common_ERGLA_Sec12p_Sar1p_Sec23p_Sec24p_Erv29p COPII formation | KLMA_20129_COP_coated [endoplasmic reticulum] → KLMA 20129 COP coated [cytoplasm] | several | - | - | -
KLMA_20129_COPII_common_ERGLA_Ypt1p_Uso1p_bug1p_Bet3p_Bet5p_Trs20p_Trs23p_Trs31p_Trs33p COPII fusion | H2O [cytoplasm] + GTP [cytoplasm] + KLMA 20129 COP coated [cytoplasm] → H+ [cytoplasm] + phosphate [cytoplasm] + GDP [cytoplasm] + KLMA_20129[Golgi] [Golgi] | several | - | - | -
KLMA_20151_M9_ER demanosylation_s_ERAD3A_sec_Mns1p_complex | 3 H2O[endoplasmic reticulum] + KLMA_20151_M9_misf_G1 [endoplasmic reticulum] → 3 D-mannose [endoplasmic reticulum] + KLMA_20151_M9_misf_G2 [endoplasmic reticulum] | several | - | - | -
KLMA_20151_M9_ERNG_FL_NG_Htm1p_Pdi1P complex ER demanosylation | 3 H2O[endoplasmic reticulum] + KLMA_20151_M9_misf_G2 [endoplasmic reticulum] → 3 D-mannose [endoplasmic reticulum] + KLMA_20151_M9_misf_G3 [endoplasmic reticulum] | several | - | - | -
KLMA 20151 M9 cycle accumulation sec acc kar2p complex | 140 H2O[endoplasmic reticulum] + 140 ATP [endoplasmic reticulum] + KLMA_20151_M9_misf2 [endoplasmic reticulum] → 140 H+[endoplasmic reticulum] + 140 phosphate [endoplasmic reticulum] + 140 ADP [endoplasmic reticulum] + KLMA_20151_M9_misfolding_acc [endoplasmic reticulum] | several | - | - | -
KLMA 20193 ERAD misfold sec Kar2p complex | 21 H2O[endoplasmic reticulum] + 21 ATP [endoplasmic reticulum] + KLMA_20193 [endoplasmic reticulum] → 21 H+[endoplasmic reticulum] + 21 phosphate [endoplasmic reticulum] + 21 ADP [endoplasmic reticulum] + KLMA_20193_misf [endoplasmic reticulum] | several | - | - | -
KLMA 20193 cycle accumulation sec acc kar2p complex | 210 H2O[endoplasmic reticulum] + 210 ATP [endoplasmic reticulum] + KLMA_20193_misf2 [endoplasmic reticulum] → 210 H+[endoplasmic reticulum] + 210 phosphate [endoplasmic reticulum] + 210 ADP [endoplasmic reticulum] + KLMA_20193_misfolding_acc [endoplasmic reticulum] | several | - | - | -
KLMA_20193_COPII_TransM_ERGL1B_sec_Sec12p_Sar1p_Sec23p_Sec24p_Bet1p_Bos1p_complex Pre budding complex forming for soluble proteins | H2O[endoplasmic reticulum] + GTP [endoplasmic reticulum] + KLMA_20193 [endoplasmic reticulum] → H+[endoplasmic reticulum] + GDP [endoplasmic reticulum] + phosphate [endoplasmic reticulum] + KLMA_20193_COP_coated [endoplasmic reticulum] | several | - | - | -
KLMA_20193_COPII_common_ERGLA_Sec12p_Sar1p_Sec23p_Sec24p_Erv29p COPII formation | KLMA_20193_COP_coated [endoplasmic reticulum] → KLMA 20193 COP coated [cytoplasm] | several | - | - | -
KLMA_20193_COPII_common_ERGLA_Ypt1p_Uso1p_bug1p_Bet3p_Bet5p_Trs20p_Trs23p_Trs31p_Trs33p COPII fusion | H2O [cytoplasm] + GTP [cytoplasm] + KLMA 20193 COP coated [cytoplasm] → H+ [cytoplasm] + phosphate [cytoplasm] + GDP [cytoplasm] + KLMA_20193[Golgi] [Golgi] | several | - | - | -
KLMA 20202 ERAD misfold sec Kar2p complex | 12 H2O[endoplasmic reticulum] + 12 ATP [endoplasmic reticulum] + KLMA_20202 [endoplasmic reticulum] → 12 H+[endoplasmic reticulum] + 12 phosphate [endoplasmic reticulum] + 12 ADP [endoplasmic reticulum] + KLMA_20202_misf [endoplasmic reticulum] | several | - | - | -
KLMA 20202 cycle accumulation sec acc kar2p complex | 120 H2O[endoplasmic reticulum] + 120 ATP [endoplasmic reticulum] + KLMA_20202_misf2 [endoplasmic reticulum] → 120 H+[endoplasmic reticulum] + 120 phosphate [endoplasmic reticulum] + 120 ADP [endoplasmic reticulum] + KLMA_20202_misfolding_acc [endoplasmic reticulum] | several | - | - | -
KLMA_20202_s_COPII_normal_ERGL1A_sec_Sec12p_Sar1p_Sec23p_Sec24p_Erv29p_Bet1p_Bos1p_complex Pre budding complex forming for soluble proteins | H2O[endoplasmic reticulum] + GTP [endoplasmic reticulum] + KLMA_20202 [endoplasmic reticulum] → H+[endoplasmic reticulum] + GDP [endoplasmic reticulum] + phosphate [endoplasmic reticulum] + KLMA_20202_COP_coated [endoplasmic reticulum] | several | - | - | -
KLMA_20202_COPII_common_ERGLA_Sec12p_Sar1p_Sec23p_Sec24p_Erv29p COPII formation | KLMA_20202_COP_coated [endoplasmic reticulum] → KLMA 20202 COP coated [cytoplasm] | several | - | - | -
KLMA_20202_COPII_common_ERGLA_Ypt1p_Uso1p_bug1p_Bet3p_Bet5p_Trs20p_Trs23p_Trs31p_Trs33p COPII fusion | H2O [cytoplasm] + GTP [cytoplasm] + KLMA 20202 COP coated [cytoplasm] → H+ [cytoplasm] + phosphate [cytoplasm] + GDP [cytoplasm] + KLMA_20202[Golgi] [Golgi] | several | - | - | -
KLMA 20208 ERAD misfold sec Kar2p complex | 11 H2O[endoplasmic reticulum] + 11 ATP [endoplasmic reticulum] + KLMA_20208 [endoplasmic reticulum] → 11 H+[endoplasmic reticulum] + 11 phosphate [endoplasmic reticulum] + 11 ADP [endoplasmic reticulum] + KLMA_20208_misf [endoplasmic reticulum] | several | - | - | -
KLMA 20208 cycle accumulation sec acc kar2p complex | 110 H2O[endoplasmic reticulum] + 110 ATP [endoplasmic reticulum] + KLMA_20208_misf2 [endoplasmic reticulum] → 110 H+[endoplasmic reticulum] + 110 phosphate [endoplasmic reticulum] + 110 ADP [endoplasmic reticulum] + KLMA_20208_misfolding_acc [endoplasmic reticulum] | several | - | - | -
KLMA_20208_COPII_TransM_ERGL1B_sec_Sec12p_Sar1p_Sec23p_Sec24p_Bet1p_Bos1p_complex Pre budding complex forming for soluble proteins | H2O[endoplasmic reticulum] + GTP [endoplasmic reticulum] + KLMA_20208 [endoplasmic reticulum] → H+[endoplasmic reticulum] + GDP [endoplasmic reticulum] + phosphate [endoplasmic reticulum] + KLMA_20208_COP_coated [endoplasmic reticulum] | several | - | - | -
KLMA_20208_COPII_common_ERGLA_Sec12p_Sar1p_Sec23p_Sec24p_Erv29p COPII formation | KLMA_20208_COP_coated [endoplasmic reticulum] → KLMA 20208 COP coated [cytoplasm] | several | - | - | -
KLMA_20208_COPII_common_ERGLA_Ypt1p_Uso1p_bug1p_Bet3p_Bet5p_Trs20p_Trs23p_Trs31p_Trs33p COPII fusion | H2O [cytoplasm] + GTP [cytoplasm] + KLMA 20208 COP coated [cytoplasm] → H+ [cytoplasm] + phosphate [cytoplasm] + GDP [cytoplasm] + KLMA_20208[Golgi] [Golgi] | several | - | - | -
KLMA_20221_M9_ER demanosylation_s_ERAD3A_sec_Mns1p_complex | 2 H2O[endoplasmic reticulum] + KLMA_20221_M9_misf_G1 [endoplasmic reticulum] → 2 D-mannose [endoplasmic reticulum] + KLMA_20221_M9_misf_G2 [endoplasmic reticulum] | several | - | - | -
KLMA_20221_M9_ERNG_FL_NG_Htm1p_Pdi1P complex ER demanosylation | 2 H2O[endoplasmic reticulum] + KLMA_20221_M9_misf_G2 [endoplasmic reticulum] → 2 D-mannose [endoplasmic reticulum] + KLMA_20221_M9_misf_G3 [endoplasmic reticulum] | several | - | - | -
KLMA 20221 M9 cycle accumulation sec acc kar2p complex | 140 H2O[endoplasmic reticulum] + 140 ATP [endoplasmic reticulum] + KLMA_20221_M9_misf2 [endoplasmic reticulum] → 140 H+[endoplasmic reticulum] + 140 phosphate [endoplasmic reticulum] + 140 ADP [endoplasmic reticulum] + KLMA_20221_M9_misfolding_acc [endoplasmic reticulum] | several | - | - | -
KLMA 20258 ERAD misfold sec Kar2p complex | 13 H2O[endoplasmic reticulum] + 13 ATP [endoplasmic reticulum] + KLMA_20258 [endoplasmic reticulum] → 13 H+[endoplasmic reticulum] + 13 phosphate [endoplasmic reticulum] + 13 ADP [endoplasmic reticulum] + KLMA_20258_misf [endoplasmic reticulum] | several | - | - | -
KLMA 20258 cycle accumulation sec acc kar2p complex | 130 H2O[endoplasmic reticulum] + 130 ATP [endoplasmic reticulum] + KLMA_20258_misf2 [endoplasmic reticulum] → 130 H+[endoplasmic reticulum] + 130 phosphate [endoplasmic reticulum] + 130 ADP [endoplasmic reticulum] + KLMA_20258_misfolding_acc [endoplasmic reticulum] | several | - | - | -
KLMA_20258_COPII_TransM_ERGL1B_sec_Sec12p_Sar1p_Sec23p_Sec24p_Bet1p_Bos1p_complex Pre budding complex forming for soluble proteins | H2O[endoplasmic reticulum] + GTP [endoplasmic reticulum] + KLMA_20258 [endoplasmic reticulum] → H+[endoplasmic reticulum] + GDP [endoplasmic reticulum] + phosphate [endoplasmic reticulum] + KLMA_20258_COP_coated [endoplasmic reticulum] | several | - | - | -
KLMA_20258_COPII_common_ERGLA_Sec12p_Sar1p_Sec23p_Sec24p_Erv29p COPII formation | KLMA_20258_COP_coated [endoplasmic reticulum] → KLMA 20258 COP coated [cytoplasm] | several | - | - | -
KLMA_20258_COPII_common_ERGLA_Ypt1p_Uso1p_bug1p_Bet3p_Bet5p_Trs20p_Trs23p_Trs31p_Trs33p COPII fusion | H2O [cytoplasm] + GTP [cytoplasm] + KLMA 20258 COP coated [cytoplasm] → H+ [cytoplasm] + phosphate [cytoplasm] + GDP [cytoplasm] + KLMA_20258[Golgi] [Golgi] | several | - | - | -
KLMA 20262 ERAD misfold sec Kar2p complex | 7 H2O[endoplasmic reticulum] + 7 ATP [endoplasmic reticulum] + KLMA_20262 [endoplasmic reticulum] → 7 H+[endoplasmic reticulum] + 7 phosphate [endoplasmic reticulum] + 7 ADP [endoplasmic reticulum] + KLMA_20262_misf [endoplasmic reticulum] | several | - | - | -
KLMA 20262 cycle accumulation sec acc kar2p complex | 70 H2O[endoplasmic reticulum] + 70 ATP [endoplasmic reticulum] + KLMA_20262_misf2 [endoplasmic reticulum] → 70 H+[endoplasmic reticulum] + 70 phosphate [endoplasmic reticulum] + 70 ADP [endoplasmic reticulum] + KLMA_20262_misfolding_acc [endoplasmic reticulum] | several | - | - | -
KLMA_20262_COPII_TransM_ERGL1B_sec_Sec12p_Sar1p_Sec23p_Sec24p_Bet1p_Bos1p_complex Pre budding complex forming for soluble proteins | H2O[endoplasmic reticulum] + GTP [endoplasmic reticulum] + KLMA_20262 [endoplasmic reticulum] → H+[endoplasmic reticulum] + GDP [endoplasmic reticulum] + phosphate [endoplasmic reticulum] + KLMA_20262_COP_coated [endoplasmic reticulum] | several | - | - | -
KLMA_20262_COPII_common_ERGLA_Sec12p_Sar1p_Sec23p_Sec24p_Erv29p COPII formation | KLMA_20262_COP_coated [endoplasmic reticulum] → KLMA 20262 COP coated [cytoplasm] | several | - | - | -
KLMA_20262_COPII_common_ERGLA_Ypt1p_Uso1p_bug1p_Bet3p_Bet5p_Trs20p_Trs23p_Trs31p_Trs33p COPII fusion | H2O [cytoplasm] + GTP [cytoplasm] + KLMA 20262 COP coated [cytoplasm] → H+ [cytoplasm] + phosphate [cytoplasm] + GDP [cytoplasm] + KLMA_20262[Golgi] [Golgi] | several | - | - | -
KLMA_20272_OG_M1_M9_ER demanosylation_s_ERAD3A_sec_Mns1p_complex | 3 H2O[endoplasmic reticulum] + KLMA_20272_OG_M1_M9_misf_G1 [endoplasmic reticulum] → 3 D-mannose [endoplasmic reticulum] + KLMA_20272_OG_M1_M9_misf_G2 [endoplasmic reticulum] | several | - | - | -
KLMA_20272_OG_M1_M9_ERNG_FL_NG_Htm1p_Pdi1P complex ER demanosylation | 3 H2O[endoplasmic reticulum] + KLMA_20272_OG_M1_M9_misf_G2 [endoplasmic reticulum] → 3 D-mannose [endoplasmic reticulum] + KLMA_20272_OG_M1_M9_misf_G3 [endoplasmic reticulum] | several | - | - | -
KLMA 20272 OG M1 M9 cycle accumulation sec acc kar2p complex | 220 H2O[endoplasmic reticulum] + 220 ATP [endoplasmic reticulum] + KLMA_20272_OG_M1_M9_misf2 [endoplasmic reticulum] → 220 H+[endoplasmic reticulum] + 220 phosphate [endoplasmic reticulum] + 220 ADP [endoplasmic reticulum] + KLMA_20272_OG_M1_M9_misfolding_acc [endoplasmic reticulum] | several | - | - | -
KLMA_20284_M9_ER demanosylation_s_ERAD3A_sec_Mns1p_complex | H2O[endoplasmic reticulum] + KLMA_20284_M9_misf_G1 [endoplasmic reticulum] → D-mannose [endoplasmic reticulum] + KLMA_20284_M9_misf_G2 [endoplasmic reticulum] | several | - | - | -
KLMA_20284_M9_ERNG_FL_NG_Htm1p_Pdi1P complex ER demanosylation | H2O[endoplasmic reticulum] + KLMA_20284_M9_misf_G2 [endoplasmic reticulum] → D-mannose [endoplasmic reticulum] + KLMA_20284_M9_misf_G3 [endoplasmic reticulum] | several | - | - | -
KLMA 20284 M9 cycle accumulation sec acc kar2p complex | 140 H2O[endoplasmic reticulum] + 140 ATP [endoplasmic reticulum] + KLMA_20284_M9_misf2 [endoplasmic reticulum] → 140 H+[endoplasmic reticulum] + 140 phosphate [endoplasmic reticulum] + 140 ADP [endoplasmic reticulum] + KLMA_20284_M9_misfolding_acc [endoplasmic reticulum] | several | - | - | -
KLMA 20308 ERAD misfold sec Kar2p complex | 9 H2O[endoplasmic reticulum] + 9 ATP [endoplasmic reticulum] + KLMA_20308 [endoplasmic reticulum] → 9 H+[endoplasmic reticulum] + 9 phosphate [endoplasmic reticulum] + 9 ADP [endoplasmic reticulum] + KLMA_20308_misf [endoplasmic reticulum] | several | - | - | -
KLMA 20308 cycle accumulation sec acc kar2p complex | 90 H2O[endoplasmic reticulum] + 90 ATP [endoplasmic reticulum] + KLMA_20308_misf2 [endoplasmic reticulum] → 90 H+[endoplasmic reticulum] + 90 phosphate [endoplasmic reticulum] + 90 ADP [endoplasmic reticulum] + KLMA_20308_misfolding_acc [endoplasmic reticulum] | several | - | - | -
KLMA_20308_COPII_TransM_ERGL1B_sec_Sec12p_Sar1p_Sec23p_Sec24p_Bet1p_Bos1p_complex Pre budding complex forming for soluble proteins | H2O[endoplasmic reticulum] + GTP [endoplasmic reticulum] + KLMA_20308 [endoplasmic reticulum] → H+[endoplasmic reticulum] + GDP [endoplasmic reticulum] + phosphate [endoplasmic reticulum] + KLMA_20308_COP_coated [endoplasmic reticulum] | several | - | - | -
KLMA_20308_COPII_common_ERGLA_Sec12p_Sar1p_Sec23p_Sec24p_Erv29p COPII formation | KLMA_20308_COP_coated [endoplasmic reticulum] → KLMA 20308 COP coated [cytoplasm] | several | - | - | -
KLMA_20308_COPII_common_ERGLA_Ypt1p_Uso1p_bug1p_Bet3p_Bet5p_Trs20p_Trs23p_Trs31p_Trs33p COPII fusion | H2O [cytoplasm] + GTP [cytoplasm] + KLMA 20308 COP coated [cytoplasm] → H+ [cytoplasm] + phosphate [cytoplasm] + GDP [cytoplasm] + KLMA_20308[Golgi] [Golgi] | several | - | - | -
KLMA_20319_M9_ER demanosylation_s_ERAD3A_sec_Mns1p_complex | H2O[endoplasmic reticulum] + KLMA_20319_M9_misf_G1 [endoplasmic reticulum] → D-mannose [endoplasmic reticulum] + KLMA_20319_M9_misf_G2 [endoplasmic reticulum] | several | - | - | -
KLMA_20319_M9_ERNG_FL_NG_Htm1p_Pdi1P complex ER demanosylation | H2O[endoplasmic reticulum] + KLMA_20319_M9_misf_G2 [endoplasmic reticulum] → D-mannose [endoplasmic reticulum] + KLMA_20319_M9_misf_G3 [endoplasmic reticulum] | several | - | - | -
KLMA 20319 M9 cycle accumulation sec acc kar2p complex | 70 H2O[endoplasmic reticulum] + 70 ATP [endoplasmic reticulum] + KLMA_20319_M9_misf2 [endoplasmic reticulum] → 70 H+[endoplasmic reticulum] + 70 phosphate [endoplasmic reticulum] + 70 ADP [endoplasmic reticulum] + KLMA_20319_M9_misfolding_acc [endoplasmic reticulum] | several | - | - | -
KLMA 20323 ERAD misfold sec Kar2p complex | 11 H2O[endoplasmic reticulum] + 11 ATP [endoplasmic reticulum] + KLMA_20323 [endoplasmic reticulum] → 11 H+[endoplasmic reticulum] + 11 phosphate [endoplasmic reticulum] + 11 ADP [endoplasmic reticulum] + KLMA_20323_misf [endoplasmic reticulum] | several | - | - | -
KLMA 20323 cycle accumulation sec acc kar2p complex | 110 H2O[endoplasmic reticulum] + 110 ATP [endoplasmic reticulum] + KLMA_20323_misf2 [endoplasmic reticulum] → 110 H+[endoplasmic reticulum] + 110 phosphate [endoplasmic reticulum] + 110 ADP [endoplasmic reticulum] + KLMA_20323_misfolding_acc [endoplasmic reticulum] | several | - | - | -
KLMA_20323_COPII_TransM_ERGL1B_sec_Sec12p_Sar1p_Sec23p_Sec24p_Bet1p_Bos1p_complex Pre budding complex forming for soluble proteins | H2O[endoplasmic reticulum] + GTP [endoplasmic reticulum] + KLMA_20323 [endoplasmic reticulum] → H+[endoplasmic reticulum] + GDP [endoplasmic reticulum] + phosphate [endoplasmic reticulum] + KLMA_20323_COP_coated [endoplasmic reticulum] | several | - | - | -
KLMA_20323_COPII_common_ERGLA_Sec12p_Sar1p_Sec23p_Sec24p_Erv29p COPII formation | KLMA_20323_COP_coated [endoplasmic reticulum] → KLMA 20323 COP coated [cytoplasm] | several | - | - | -
KLMA_20323_COPII_common_ERGLA_Ypt1p_Uso1p_bug1p_Bet3p_Bet5p_Trs20p_Trs23p_Trs31p_Trs33p COPII fusion | H2O [cytoplasm] + GTP [cytoplasm] + KLMA 20323 COP coated [cytoplasm] → H+ [cytoplasm] + phosphate [cytoplasm] + GDP [cytoplasm] + KLMA_20323[Golgi] [Golgi] | several | - | - | -
KLMA_30234_GPI_GPI transfer using sugar and lipid dispatched from misfolded GPI protein_GPIR_complex | 6-O-2-O-alpha-D-mannosyl-(1-2)-{alpha-D-mannosyl-2-O-((2-aminoethyl)phosphoryl)-(1-2)-alpha-D-mannosyl-(1-6)-2-O-((2-aminoethyl)phosphoryl)-alpha-D-mannosyl-(1-4)-alpha-D-glucosaminyl}-O-inositol-P-ceramide C (C26) [endoplasmic reticulum] + KLMA_30234 [endoplasmic reticulum] → H2O[endoplasmic reticulum] + KLMA_30234_GPI_G6 [endoplasmic reticulum] | several | - | - | -
KLMA_30234_GPI_G6_ERNG_NG_OSTC_complex ER N-glycosylation | Glucose(3)Mannose(9)GlucoseNAc(2)-PP-dolichol [endoplasmic reticulum] + KLMA_30234_GPI_G6 [endoplasmic reticulum] → dolichyl phosphate[endoplasmic reticulum] + KLMA_30234_GPI_G6_G3M9 [endoplasmic reticulum] | several | - | - | -
KLMA_30234_GPI_G6_ERNG_FLI_NG_Cwh41p_complex ER Glycan trimming I | H2O[endoplasmic reticulum] + KLMA_30234_GPI_G6_G3M9 [endoplasmic reticulum] → D-glucose[endoplasmic reticulum] + KLMA_30234_GPI_G6_G2M9 [endoplasmic reticulum] | several | - | - | -
KLMA_30234_GPI_G6_ERNG_FLII_NG_Rot2p_complex ER Glycan trimming II | H2O[endoplasmic reticulum] + KLMA_30234_GPI_G6_G2M9 [endoplasmic reticulum] → D-glucose[endoplasmic reticulum] + KLMA_30234_GPI_G6_G1M9 [endoplasmic reticulum] | several | - | - | -
KLMA_30234_GPI_G6_ERNG_FLIII_NG_Rot2p_complex ER Glycan trimming III | H2O[endoplasmic reticulum] + KLMA_30234_GPI_G6_G1M9 [endoplasmic reticulum] → D-glucose[endoplasmic reticulum] + KLMA_30234_GPI_G6_M9 [endoplasmic reticulum] | several | - | - | -
KLMA_30234_GPI_G6_ERNG_FLIV_NG_Mns1p_complex ER demanosylation I | H2O[endoplasmic reticulum] + KLMA_30234_GPI_G6_M9 [endoplasmic reticulum] → D-mannose [endoplasmic reticulum] + KLMA_30234_GPI_G6_M8 [endoplasmic reticulum] | several | - | - | -
KLMA_30234_GPI_G6_M8_COPII_GPI_ERGL1C_sec_Sec12p_Sar1p_Sec23p_Sec24p_Emp24p_Erp1p_Erp2p_Erv25p_Bos1p_Bet1p_complex Pre budding complex forming for GPI-anchored proteins | H2O[endoplasmic reticulum] + GTP [endoplasmic reticulum] + KLMA_30234_GPI_G6_M8 [endoplasmic reticulum] → H+[endoplasmic reticulum] + GDP [endoplasmic reticulum] + phosphate [endoplasmic reticulum] + KLMA_30234_GPI_G6_M8_GPI_G1_COP [endoplasmic reticulum] | several | - | - | -
KLMA_30234_GPI_G6_M8_COPII_GPI_ERGLB_Sec13p_Sec31p_Sec16p_Sed4p_Sec5p_Sec17p COPII formation | KLMA_30234_GPI_G6_M8_GPI_G1_COP [endoplasmic reticulum] → KLMA 30234 GPI G6 M8 GPI G2 COP [cytoplasm] | several | - | - | -
KLMA_30234_GPI_G6_M8_COPII_GPI_ERGLB_Ypt1p_Uso1p_bug1p_Bet3p_Bet5p_Trs20p_Trs23p_Trs31p_Trs33p COPII fusion | H2O [cytoplasm] + GTP [cytoplasm] + KLMA 30234 GPI G6 M8 GPI G2 COP [cytoplasm] → H+ [cytoplasm] + phosphate [cytoplasm] + GDP [cytoplasm] + KLMA 30234 GPI G6 M8[Golgi] [Golgi] | several | - | - | -
KLMA 30234 GPI G6 M9 ERAD misfold sec Kar2p complex | 11 H2O[endoplasmic reticulum] + 11 ATP [endoplasmic reticulum] + KLMA_30234_GPI_G6_M9 [endoplasmic reticulum] → 11 H+[endoplasmic reticulum] + 11 phosphate [endoplasmic reticulum] + 11 ADP [endoplasmic reticulum] + KLMA_30234_GPI_G6_M9_misf [endoplasmic reticulum] | several | - | - | -
KLMA 20326 ERAD misfold sec Kar2p complex | 12 H2O[endoplasmic reticulum] + 12 ATP [endoplasmic reticulum] + KLMA_20326 [endoplasmic reticulum] → 12 H+[endoplasmic reticulum] + 12 phosphate [endoplasmic reticulum] + 12 ADP [endoplasmic reticulum] + KLMA_20326_misf [endoplasmic reticulum] | several | - | - | -
KLMA 20326 cycle accumulation sec acc kar2p complex | 120 H2O[endoplasmic reticulum] + 120 ATP [endoplasmic reticulum] + KLMA_20326_misf2 [endoplasmic reticulum] → 120 H+[endoplasmic reticulum] + 120 phosphate [endoplasmic reticulum] + 120 ADP [endoplasmic reticulum] + KLMA_20326_misfolding_acc [endoplasmic reticulum] | several | - | - | -
KLMA_20326_COPII_TransM_ERGL1B_sec_Sec12p_Sar1p_Sec23p_Sec24p_Bet1p_Bos1p_complex Pre budding complex forming for soluble proteins | H2O[endoplasmic reticulum] + GTP [endoplasmic reticulum] + KLMA_20326 [endoplasmic reticulum] → H+[endoplasmic reticulum] + GDP [endoplasmic reticulum] + phosphate [endoplasmic reticulum] + KLMA_20326_COP_coated [endoplasmic reticulum] | several | - | - | -
KLMA_20326_COPII_common_ERGLA_Sec12p_Sar1p_Sec23p_Sec24p_Erv29p COPII formation | KLMA_20326_COP_coated [endoplasmic reticulum] → KLMA 20326 COP coated [cytoplasm] | several | - | - | -
KLMA_20326_COPII_common_ERGLA_Ypt1p_Uso1p_bug1p_Bet3p_Bet5p_Trs20p_Trs23p_Trs31p_Trs33p COPII fusion | H2O [cytoplasm] + GTP [cytoplasm] + KLMA 20326 COP coated [cytoplasm] → H+ [cytoplasm] + phosphate [cytoplasm] + GDP [cytoplasm] + KLMA_20326[Golgi] [Golgi] | several | - | - | -
KLMA_20366_M9_ER demanosylation_s_ERAD3A_sec_Mns1p_complex | 2 H2O[endoplasmic reticulum] + KLMA_20366_M9_misf_G1 [endoplasmic reticulum] → 2 D-mannose [endoplasmic reticulum] + KLMA_20366_M9_misf_G2 [endoplasmic reticulum] | several | - | - | -
KLMA_20366_M9_ERNG_FL_NG_Htm1p_Pdi1P complex ER demanosylation | 2 H2O[endoplasmic reticulum] + KLMA_20366_M9_misf_G2 [endoplasmic reticulum] → 2 D-mannose [endoplasmic reticulum] + KLMA_20366_M9_misf_G3 [endoplasmic reticulum] | several | - | - | -
KLMA 20366 M9 cycle accumulation sec acc kar2p complex | 130 H2O[endoplasmic reticulum] + 130 ATP [endoplasmic reticulum] + KLMA_20366_M9_misf2 [endoplasmic reticulum] → 130 H+[endoplasmic reticulum] + 130 phosphate [endoplasmic reticulum] + 130 ADP [endoplasmic reticulum] + KLMA_20366_M9_misfolding_acc [endoplasmic reticulum] | several | - | - | -
KLMA 20368 ERAD misfold sec Kar2p complex | 8 H2O[endoplasmic reticulum] + 8 ATP [endoplasmic reticulum] + KLMA_20368 [endoplasmic reticulum] → 8 H+[endoplasmic reticulum] + 8 phosphate [endoplasmic reticulum] + 8 ADP [endoplasmic reticulum] + KLMA_20368_misf [endoplasmic reticulum] | several | - | - | -
KLMA 20368 cycle accumulation sec acc kar2p complex | 80 H2O[endoplasmic reticulum] + 80 ATP [endoplasmic reticulum] + KLMA_20368_misf2 [endoplasmic reticulum] → 80 H+[endoplasmic reticulum] + 80 phosphate [endoplasmic reticulum] + 80 ADP [endoplasmic reticulum] + KLMA_20368_misfolding_acc [endoplasmic reticulum] | several | - | - | -
KLMA_20368_COPII_TransM_ERGL1B_sec_Sec12p_Sar1p_Sec23p_Sec24p_Bet1p_Bos1p_complex Pre budding complex forming for soluble proteins | H2O[endoplasmic reticulum] + GTP [endoplasmic reticulum] + KLMA_20368 [endoplasmic reticulum] → H+[endoplasmic reticulum] + GDP [endoplasmic reticulum] + phosphate [endoplasmic reticulum] + KLMA_20368_COP_coated [endoplasmic reticulum] | several | - | - | -
KLMA_20368_COPII_common_ERGLA_Sec12p_Sar1p_Sec23p_Sec24p_Erv29p COPII formation | KLMA_20368_COP_coated [endoplasmic reticulum] → KLMA 20368 COP coated [cytoplasm] | several | - | - | -
KLMA_20368_COPII_common_ERGLA_Ypt1p_Uso1p_bug1p_Bet3p_Bet5p_Trs20p_Trs23p_Trs31p_Trs33p COPII fusion | H2O [cytoplasm] + GTP [cytoplasm] + KLMA 20368 COP coated [cytoplasm] → H+ [cytoplasm] + phosphate [cytoplasm] + GDP [cytoplasm] + KLMA_20368[Golgi] [Golgi] | several | - | - | -
KLMA_20402_M9_ER demanosylation_s_ERAD3A_sec_Mns1p_complex | H2O[endoplasmic reticulum] + KLMA_20402_M9_misf_G1 [endoplasmic reticulum] → D-mannose [endoplasmic reticulum] + KLMA_20402_M9_misf_G2 [endoplasmic reticulum] | several | - | - | -
KLMA_20402_M9_ERNG_FL_NG_Htm1p_Pdi1P complex ER demanosylation | H2O[endoplasmic reticulum] + KLMA_20402_M9_misf_G2 [endoplasmic reticulum] → D-mannose [endoplasmic reticulum] + KLMA_20402_M9_misf_G3 [endoplasmic reticulum] | several | - | - | -
KLMA 20402 M9 cycle accumulation sec acc kar2p complex | 130 H2O[endoplasmic reticulum] + 130 ATP [endoplasmic reticulum] + KLMA_20402_M9_misf2 [endoplasmic reticulum] → 130 H+[endoplasmic reticulum] + 130 phosphate [endoplasmic reticulum] + 130 ADP [endoplasmic reticulum] + KLMA_20402_M9_misfolding_acc [endoplasmic reticulum] | several | - | - | -
KLMA_20405_M9_ER demanosylation_s_ERAD3A_sec_Mns1p_complex | 2 H2O[endoplasmic reticulum] + KLMA_20405_M9_misf_G1 [endoplasmic reticulum] → 2 D-mannose [endoplasmic reticulum] + KLMA_20405_M9_misf_G2 [endoplasmic reticulum] | several | - | - | -
KLMA_20405_M9_ERNG_FL_NG_Htm1p_Pdi1P complex ER demanosylation | 2 H2O[endoplasmic reticulum] + KLMA_20405_M9_misf_G2 [endoplasmic reticulum] → 2 D-mannose [endoplasmic reticulum] + KLMA_20405_M9_misf_G3 [endoplasmic reticulum] | several | - | - | -
KLMA 20405 M9 cycle accumulation sec acc kar2p complex | 110 H2O[endoplasmic reticulum] + 110 ATP [endoplasmic reticulum] + KLMA_20405_M9_misf2 [endoplasmic reticulum] → 110 H+[endoplasmic reticulum] + 110 phosphate [endoplasmic reticulum] + 110 ADP [endoplasmic reticulum] + KLMA_20405_M9_misfolding_acc [endoplasmic reticulum] | several | - | - | -
KLMA_20423_M9_ER demanosylation_s_ERAD3A_sec_Mns1p_complex | H2O[endoplasmic reticulum] + KLMA_20423_M9_misf_G1 [endoplasmic reticulum] → D-mannose [endoplasmic reticulum] + KLMA_20423_M9_misf_G2 [endoplasmic reticulum] | several | - | - | -
KLMA_20423_M9_ERNG_FL_NG_Htm1p_Pdi1P complex ER demanosylation | H2O[endoplasmic reticulum] + KLMA_20423_M9_misf_G2 [endoplasmic reticulum] → D-mannose [endoplasmic reticulum] + KLMA_20423_M9_misf_G3 [endoplasmic reticulum] | several | - | - | -
KLMA 20423 M9 cycle accumulation sec acc kar2p complex | 120 H2O[endoplasmic reticulum] + 120 ATP [endoplasmic reticulum] + KLMA_20423_M9_misf2 [endoplasmic reticulum] → 120 H+[endoplasmic reticulum] + 120 phosphate [endoplasmic reticulum] + 120 ADP [endoplasmic reticulum] + KLMA_20423_M9_misfolding_acc [endoplasmic reticulum] | several | - | - | -
KLMA 20424 OG M1 ERAD misfold sec Kar2p complex | 12 H2O[endoplasmic reticulum] + 12 ATP [endoplasmic reticulum] + KLMA_20424_OG_M1 [endoplasmic reticulum] → 12 H+[endoplasmic reticulum] + 12 phosphate [endoplasmic reticulum] + 12 ADP [endoplasmic reticulum] + KLMA_20424_OG_M1_misf [endoplasmic reticulum] | several | - | - | -
KLMA 20424 OG M1 cycle accumulation sec acc kar2p complex | 120 H2O[endoplasmic reticulum] + 120 ATP [endoplasmic reticulum] + KLMA_20424_OG_M1_misf2 [endoplasmic reticulum] → 120 H+[endoplasmic reticulum] + 120 phosphate [endoplasmic reticulum] + 120 ADP [endoplasmic reticulum] + KLMA_20424_OG_M1_misfolding_acc [endoplasmic reticulum] | several | - | - | -
KLMA_20424_OG_M1_COPII_TransM_ERGL1B_sec_Sec12p_Sar1p_Sec23p_Sec24p_Bet1p_Bos1p_complex Pre budding complex forming for soluble proteins | H2O[endoplasmic reticulum] + GTP [endoplasmic reticulum] + KLMA_20424_OG_M1 [endoplasmic reticulum] → H+[endoplasmic reticulum] + GDP [endoplasmic reticulum] + phosphate [endoplasmic reticulum] + KLMA_20424_OG_M1_COP_coated [endoplasmic reticulum] | several | - | - | -
KLMA_20424_OG_M1_COPII_common_ERGLA_Sec12p_Sar1p_Sec23p_Sec24p_Erv29p COPII formation | KLMA_20424_OG_M1_COP_coated [endoplasmic reticulum] → KLMA 20424 OG M1 COP coated [cytoplasm] | several | - | - | -
KLMA_20424_OG_M1_COPII_common_ERGLA_Ypt1p_Uso1p_bug1p_Bet3p_Bet5p_Trs20p_Trs23p_Trs31p_Trs33p COPII fusion | H2O [cytoplasm] + GTP [cytoplasm] + KLMA 20424 OG M1 COP coated [cytoplasm] → H+ [cytoplasm] + phosphate [cytoplasm] + GDP [cytoplasm] + KLMA 20424 OG M1[Golgi] [Golgi] | several | - | - | -
KLMA 20433 ERAD misfold sec Kar2p complex | 9 H2O[endoplasmic reticulum] + 9 ATP [endoplasmic reticulum] + KLMA_20433 [endoplasmic reticulum] → 9 H+[endoplasmic reticulum] + 9 phosphate [endoplasmic reticulum] + 9 ADP [endoplasmic reticulum] + KLMA_20433_misf [endoplasmic reticulum] | several | - | - | -
KLMA 20433 cycle accumulation sec acc kar2p complex | 90 H2O[endoplasmic reticulum] + 90 ATP [endoplasmic reticulum] + KLMA_20433_misf2 [endoplasmic reticulum] → 90 H+[endoplasmic reticulum] + 90 phosphate [endoplasmic reticulum] + 90 ADP [endoplasmic reticulum] + KLMA_20433_misfolding_acc [endoplasmic reticulum] | several | - | - | -
KLMA_20433_COPII_TransM_ERGL1B_sec_Sec12p_Sar1p_Sec23p_Sec24p_Bet1p_Bos1p_complex Pre budding complex forming for soluble proteins | H2O[endoplasmic reticulum] + GTP [endoplasmic reticulum] + KLMA_20433 [endoplasmic reticulum] → H+[endoplasmic reticulum] + GDP [endoplasmic reticulum] + phosphate [endoplasmic reticulum] + KLMA_20433_COP_coated [endoplasmic reticulum] | several | - | - | -
KLMA_20433_COPII_common_ERGLA_Sec12p_Sar1p_Sec23p_Sec24p_Erv29p COPII formation | KLMA_20433_COP_coated [endoplasmic reticulum] → KLMA 20433 COP coated [cytoplasm] | several | - | - | -
KLMA_20433_COPII_common_ERGLA_Ypt1p_Uso1p_bug1p_Bet3p_Bet5p_Trs20p_Trs23p_Trs31p_Trs33p COPII fusion | H2O [cytoplasm] + GTP [cytoplasm] + KLMA 20433 COP coated [cytoplasm] → H+ [cytoplasm] + phosphate [cytoplasm] + GDP [cytoplasm] + KLMA_20433[Golgi] [Golgi] | several | - | - | -
KLMA 20462 ERAD misfold sec Kar2p complex | 15 H2O[endoplasmic reticulum] + 15 ATP [endoplasmic reticulum] + KLMA_20462 [endoplasmic reticulum] → 15 H+[endoplasmic reticulum] + 15 phosphate [endoplasmic reticulum] + 15 ADP [endoplasmic reticulum] + KLMA_20462_misf [endoplasmic reticulum] | several | - | - | -
KLMA 20462 cycle accumulation sec acc kar2p complex | 150 H2O[endoplasmic reticulum] + 150 ATP [endoplasmic reticulum] + KLMA_20462_misf2 [endoplasmic reticulum] → 150 H+[endoplasmic reticulum] + 150 phosphate [endoplasmic reticulum] + 150 ADP [endoplasmic reticulum] + KLMA_20462_misfolding_acc [endoplasmic reticulum] | several | - | - | -
KLMA_20462_COPII_TransM_ERGL1B_sec_Sec12p_Sar1p_Sec23p_Sec24p_Bet1p_Bos1p_complex Pre budding complex forming for soluble proteins | H2O[endoplasmic reticulum] + GTP [endoplasmic reticulum] + KLMA_20462 [endoplasmic reticulum] → H+[endoplasmic reticulum] + GDP [endoplasmic reticulum] + phosphate [endoplasmic reticulum] + KLMA_20462_COP_coated [endoplasmic reticulum] | several | - | - | -
KLMA_20462_COPII_common_ERGLA_Sec12p_Sar1p_Sec23p_Sec24p_Erv29p COPII formation | KLMA_20462_COP_coated [endoplasmic reticulum] → KLMA 20462 COP coated [cytoplasm] | several | - | - | -
KLMA_20462_COPII_common_ERGLA_Ypt1p_Uso1p_bug1p_Bet3p_Bet5p_Trs20p_Trs23p_Trs31p_Trs33p COPII fusion | H2O [cytoplasm] + GTP [cytoplasm] + KLMA 20462 COP coated [cytoplasm] → H+ [cytoplasm] + phosphate [cytoplasm] + GDP [cytoplasm] + KLMA_20462[Golgi] [Golgi] | several | - | - | -
KLMA_20468_OG_M1_M9_ER demanosylation_s_ERAD3A_sec_Mns1p_complex | 3 H2O[endoplasmic reticulum] + KLMA_20468_OG_M1_M9_misf_G1 [endoplasmic reticulum] → 3 D-mannose [endoplasmic reticulum] + KLMA_20468_OG_M1_M9_misf_G2 [endoplasmic reticulum] | several | - | - | -
KLMA_20468_OG_M1_M9_ERNG_FL_NG_Htm1p_Pdi1P complex ER demanosylation | 3 H2O[endoplasmic reticulum] + KLMA_20468_OG_M1_M9_misf_G2 [endoplasmic reticulum] → 3 D-mannose [endoplasmic reticulum] + KLMA_20468_OG_M1_M9_misf_G3 [endoplasmic reticulum] | several | - | - | -
KLMA 20468 OG M1 M9 cycle accumulation sec acc kar2p complex | 70 H2O[endoplasmic reticulum] + 70 ATP [endoplasmic reticulum] + KLMA_20468_OG_M1_M9_misf2 [endoplasmic reticulum] → 70 H+[endoplasmic reticulum] + 70 phosphate [endoplasmic reticulum] + 70 ADP [endoplasmic reticulum] + KLMA_20468_OG_M1_M9_misfolding_acc [endoplasmic reticulum] | several | - | - | -
KLMA_20471_OG_M1_M9_ER demanosylation_s_ERAD3A_sec_Mns1p_complex | 7 H2O[endoplasmic reticulum] + KLMA_20471_OG_M1_M9_misf_G1 [endoplasmic reticulum] → 7 D-mannose [endoplasmic reticulum] + KLMA_20471_OG_M1_M9_misf_G2 [endoplasmic reticulum] | several | - | - | -
KLMA_20471_OG_M1_M9_ERNG_FL_NG_Htm1p_Pdi1P complex ER demanosylation | 7 H2O[endoplasmic reticulum] + KLMA_20471_OG_M1_M9_misf_G2 [endoplasmic reticulum] → 7 D-mannose [endoplasmic reticulum] + KLMA_20471_OG_M1_M9_misf_G3 [endoplasmic reticulum] | several | - | - | -
KLMA 20471 OG M1 M9 cycle accumulation sec acc kar2p complex | 260 H2O[endoplasmic reticulum] + 260 ATP [endoplasmic reticulum] + KLMA_20471_OG_M1_M9_misf2 [endoplasmic reticulum] → 260 H+[endoplasmic reticulum] + 260 phosphate [endoplasmic reticulum] + 260 ADP [endoplasmic reticulum] + KLMA_20471_OG_M1_M9_misfolding_acc [endoplasmic reticulum] | several | - | - | -
KLMA_20485_M9_ER demanosylation_s_ERAD3A_sec_Mns1p_complex | H2O[endoplasmic reticulum] + KLMA_20485_M9_misf_G1 [endoplasmic reticulum] → D-mannose [endoplasmic reticulum] + KLMA_20485_M9_misf_G2 [endoplasmic reticulum] | several | - | - | -
KLMA_20485_M9_ERNG_FL_NG_Htm1p_Pdi1P complex ER demanosylation | H2O[endoplasmic reticulum] + KLMA_20485_M9_misf_G2 [endoplasmic reticulum] → D-mannose [endoplasmic reticulum] + KLMA_20485_M9_misf_G3 [endoplasmic reticulum] | several | - | - | -
KLMA 20485 M9 cycle accumulation sec acc kar2p complex | 70 H2O[endoplasmic reticulum] + 70 ATP [endoplasmic reticulum] + KLMA_20485_M9_misf2 [endoplasmic reticulum] → 70 H+[endoplasmic reticulum] + 70 phosphate [endoplasmic reticulum] + 70 ADP [endoplasmic reticulum] + KLMA_20485_M9_misfolding_acc [endoplasmic reticulum] | several | - | - | -
KLMA_20490_ERNG_FLI_NG_Cwh41p_complex ER Glycan trimming I | H2O[endoplasmic reticulum] + KLMA_20490_G3M9 [endoplasmic reticulum] → D-glucose[endoplasmic reticulum] + KLMA_20490_G2M9 [endoplasmic reticulum] | several | - | - | -
KLMA_20490_ERNG_FLII_NG_Rot2p_complex ER Glycan trimming II | H2O[endoplasmic reticulum] + KLMA_20490_G2M9 [endoplasmic reticulum] → D-glucose[endoplasmic reticulum] + KLMA_20490_G1M9 [endoplasmic reticulum] | several | - | - | -
KLMA_20490_ERNG_FLIII_NG_Rot2p_complex ER Glycan trimming III | H2O[endoplasmic reticulum] + KLMA_20490_G1M9 [endoplasmic reticulum] → D-glucose[endoplasmic reticulum] + KLMA_20490_M9 [endoplasmic reticulum] | several | - | - | -
KLMA_20490_ERNG_FLIV_NG_Mns1p_complex ER demanosylation I | H2O[endoplasmic reticulum] + KLMA_20490_M9 [endoplasmic reticulum] → D-mannose [endoplasmic reticulum] + KLMA_20490_M8 [endoplasmic reticulum] | several | - | - | -
KLMA_20490_M8_COPII_TransM_ERGL1B_sec_Sec12p_Sar1p_Sec23p_Sec24p_Bet1p_Bos1p_complex Pre budding complex forming for soluble proteins | H2O[endoplasmic reticulum] + GTP [endoplasmic reticulum] + KLMA_20490_M8 [endoplasmic reticulum] → H+[endoplasmic reticulum] + GDP [endoplasmic reticulum] + phosphate [endoplasmic reticulum] + KLMA_20490_M8_COP_coated [endoplasmic reticulum] | several | - | - | -
KLMA_20490_M8_COPII_common_ERGLA_Sec12p_Sar1p_Sec23p_Sec24p_Erv29p COPII formation | KLMA_20490_M8_COP_coated [endoplasmic reticulum] → KLMA 20490 M8 COP coated [cytoplasm] | several | - | - | -
KLMA_20490_M8_COPII_common_ERGLA_Ypt1p_Uso1p_bug1p_Bet3p_Bet5p_Trs20p_Trs23p_Trs31p_Trs33p COPII fusion | H2O [cytoplasm] + GTP [cytoplasm] + KLMA 20490 M8 COP coated [cytoplasm] → H+ [cytoplasm] + phosphate [cytoplasm] + GDP [cytoplasm] + KLMA 20490 M8[Golgi] [Golgi] | several | - | - | -
KLMA 20490 M9 ERAD misfold sec Kar2p complex | 14 H2O[endoplasmic reticulum] + 14 ATP [endoplasmic reticulum] + KLMA_20490_M9 [endoplasmic reticulum] → 14 H+[endoplasmic reticulum] + 14 phosphate [endoplasmic reticulum] + 14 ADP [endoplasmic reticulum] + KLMA_20490_M9_misf [endoplasmic reticulum] | several | - | - | -
KLMA_20490_M9_ER demanosylation_s_ERAD3A_sec_Mns1p_complex | H2O[endoplasmic reticulum] + KLMA_20490_M9_misf_G1 [endoplasmic reticulum] → D-mannose [endoplasmic reticulum] + KLMA_20490_M9_misf_G2 [endoplasmic reticulum] | several | - | - | -
KLMA_20490_M9_ERNG_FL_NG_Htm1p_Pdi1P complex ER demanosylation | H2O[endoplasmic reticulum] + KLMA_20490_M9_misf_G2 [endoplasmic reticulum] → D-mannose [endoplasmic reticulum] + KLMA_20490_M9_misf_G3 [endoplasmic reticulum] | several | - | - | -
KLMA 20490 M9 cycle accumulation sec acc kar2p complex | 140 H2O[endoplasmic reticulum] + 140 ATP [endoplasmic reticulum] + KLMA_20490_M9_misf2 [endoplasmic reticulum] → 140 H+[endoplasmic reticulum] + 140 phosphate [endoplasmic reticulum] + 140 ADP [endoplasmic reticulum] + KLMA_20490_M9_misfolding_acc [endoplasmic reticulum] | several | - | - | -
KLMA 20505 ERAD misfold sec Kar2p complex | 26 H2O[endoplasmic reticulum] + 26 ATP [endoplasmic reticulum] + KLMA_20505 [endoplasmic reticulum] → 26 H+[endoplasmic reticulum] + 26 phosphate [endoplasmic reticulum] + 26 ADP [endoplasmic reticulum] + KLMA_20505_misf [endoplasmic reticulum] | several | - | - | -